One subsystem of Model Exported from COBRA Toolbox (computer-aided-biotech/iMN22HE), a genome-scale metabolic model of an organism or community that the file does not name: 9 reactions and 8 genes.

1. ornithine carbamoyltransferase, EC 2.1.3.3
   Carbamoyl phosphate + Ornithine → H+ + L-Citrulline + Phosphate  (cytosol)
   Genes: ANME2D_RS03650

2. agmatinase, EC 3.5.3.11
   H2O + Agmatine → Putrescine + Urea  (cytosol)
   Genes: ANME2D_RS05070

3. glutamate 5-kinase, EC 2.7.2.11
   L-Glutamate + ATP ⇌ ADP + L-Glutamate 5-phosphate  (cytosol)
   Genes: ANME2D_RS08875

4. glutamate-5-semialdehyde dehydrogenase, EC 1.2.1.41
   H+ + Nicotinamide adenine dinucleotide phosphate - reduced + L-Glutamate 5-phosphate ⇌ Phosphate + Nicotinamide adenine dinucleotide phosphate + L-Glutamate 5-semialdehyde  (cytosol)
   Genes: ANME2D_RS08880

5. ornithine cyclodeaminase, EC 4.3.1.12
   Ornithine → Ammonium + L-Proline  (cytosol)
   Genes: ANME2D_RS14405

6. pyrroline 5 carboxylate reductase, EC 1.5.1.2, 1.5.99.8
   Nicotinamide adenine dinucleotide - reduced + 2 H+ + 1-Pyrroline-5-carboxylate ⇌ Nicotinamide adenine dinucleotide + L-Proline  (cytosol)
   Genes: ANME2D_RS08495

7. proline dehydrogenase
   L-Proline + menaquinone → 1-Pyrroline-5-carboxylate + menaquinol  (cytosol)
   Genes: ANME2D_RS13300

8. L-Proline 5 carboxylate reductase NADP, EC 1.5.1.2
   2 H+ + Nicotinamide adenine dinucleotide phosphate - reduced + 1-Pyrroline-5-carboxylate → Nicotinamide adenine dinucleotide phosphate + L-Proline  (cytosol)
   Genes: ANME2D_RS08495

9. Ornithine Decarboxylase, EC 4.1.1.17
   H+ + Ornithine → CO2 + Putrescine  (cytosol)
   Genes: ANME2D_RS08500

Genes: ANME2D_RS03650, ANME2D_RS05070, ANME2D_RS08875, ANME2D_RS08880, ANME2D_RS08495, ANME2D_RS13300, ANME2D_RS14405, ANME2D_RS08500

Subsystem: Arginine and Proline Metabolism